Glycerophospholipid metabolism in Carnobacterium maltaromaticum
Subsystem of Carnobacterium_maltaromaticum_S39_bc39_testmultiplegenomes (TheMEMOLab/SalmonMicrobialGenomeAtlas_SMGA), a genome-scale metabolic model of Carnobacterium maltaromaticum. It holds 104 reactions and 36 genes.

reaction | equation | compartment | EC | gene rule | PMID
DAGK120: diacylglycerol kinase (n-C12:0) | 1,2-Diacyl-sn-glycerol (didodecanoyl, n-C12:0) + ATP => ADP + H+ + 1,2-didodecanoyl-sn-glycerol 3-phosphate | cytosol | - | Carnobacterium_maltaromaticum_S39_bc39__testmultiplegenomes.RAST.CDS.2573 | -
DASYN120: CDP-diacylglycerol synthetase (n-C12:0) | CTP + H+ + 1,2-didodecanoyl-sn-glycerol 3-phosphate => CDP-1,2-didodecanoylglycerol + Diphosphate | cytosol | 2.7.7.41 | Carnobacterium_maltaromaticum_S39_bc39__testmultiplegenomes.RAST.CDS.2693 or Carnobacterium_maltaromaticum_S39_bc39__testmultiplegenomes.RAST.CDS.2694 | -
PGSA120: Phosphatidylglycerol synthase (n-C12:0) | CDP-1,2-didodecanoylglycerol + Glycerol 3-phosphate => CMP + H+ + Phosphatidylglycerophosphate (didodecanoyl, n-C12:0) | cytosol | 2.7.8.5 | Carnobacterium_maltaromaticum_S39_bc39__testmultiplegenomes.RAST.CDS.2963 | -
DAGK140: diacylglycerol kinase (n-C14:0) | 1,2-Diacyl-sn-glycerol (ditetradecanoyl, n-C14:0) + ATP => ADP + H+ + 1,2-ditetradecanoyl-sn-glycerol 3-phosphate | cytosol | - | Carnobacterium_maltaromaticum_S39_bc39__testmultiplegenomes.RAST.CDS.2573 | -
DASYN140: CDP-diacylglycerol synthetase (n-C14:0) | CTP + H+ + 1,2-ditetradecanoyl-sn-glycerol 3-phosphate => CDP-1,2-ditetradecanoylglycerol + Diphosphate | cytosol | 2.7.7.41 | Carnobacterium_maltaromaticum_S39_bc39__testmultiplegenomes.RAST.CDS.2693 or Carnobacterium_maltaromaticum_S39_bc39__testmultiplegenomes.RAST.CDS.2694 | -
PGSA140: Phosphatidylglycerol synthase (n-C14:0) | CDP-1,2-ditetradecanoylglycerol + Glycerol 3-phosphate => CMP + H+ + Phosphatidylglycerophosphate (ditetradecanoyl, n-C14:0) | cytosol | - | Carnobacterium_maltaromaticum_S39_bc39__testmultiplegenomes.RAST.CDS.2963 | -
DAGK141: diacylglycerol kinase (n-C14:1) | 1,2-Diacyl-sn-glycerol (ditetradec-7-enoyl, n-C14:1) + ATP => ADP + H+ + 1,2-ditetradec-7-enoyl-sn-glycerol 3-phosphate | cytosol | - | Carnobacterium_maltaromaticum_S39_bc39__testmultiplegenomes.RAST.CDS.2573 | -
DASYN141: CDP-diacylglycerol synthetase (n-C14:1) | CTP + H+ + 1,2-ditetradec-7-enoyl-sn-glycerol 3-phosphate => CDP-1,2-ditetradec-7-enoylglycerol + Diphosphate | cytosol | 2.7.7.41 | Carnobacterium_maltaromaticum_S39_bc39__testmultiplegenomes.RAST.CDS.2693 or Carnobacterium_maltaromaticum_S39_bc39__testmultiplegenomes.RAST.CDS.2694 | -
PGSA141: Phosphatidylglycerol synthase (n-C14:1) | CDP-1,2-ditetradec-7-enoylglycerol + Glycerol 3-phosphate => CMP + H+ + Phosphatidylglycerophosphate (ditetradec-7-enoyl, n-C14:1) | cytosol | - | Carnobacterium_maltaromaticum_S39_bc39__testmultiplegenomes.RAST.CDS.2963 | -
DAGK160: diacylglycerol kinase (n-C16:0) | 1,2-Diacyl-sn-glycerol (dihexadecanoyl, n-C16:0) + ATP => ADP + H+ + 1,2-dihexadecanoyl-sn-glycerol 3-phosphate | cytosol | 2.7.1.107 | Carnobacterium_maltaromaticum_S39_bc39__testmultiplegenomes.RAST.CDS.2573 | -
DASYN160: CDP-diacylglycerol synthetase (n-C16:0) | CTP + H+ + 1,2-dihexadecanoyl-sn-glycerol 3-phosphate => CDP-1,2-dihexadecanoylglycerol + Diphosphate | cytosol | 2.7.7.41 | Carnobacterium_maltaromaticum_S39_bc39__testmultiplegenomes.RAST.CDS.2694 or Carnobacterium_maltaromaticum_S39_bc39__testmultiplegenomes.RAST.CDS.2693 | -
PGSA160: Phosphatidylglycerol synthase (n-C16:0) | CDP-1,2-dihexadecanoylglycerol + Glycerol 3-phosphate => CMP + H+ + Phosphatidylglycerophosphate (dihexadecanoyl, n-C16:0) | cytosol | 2.7.8.5 | Carnobacterium_maltaromaticum_S39_bc39__testmultiplegenomes.RAST.CDS.2963 | -
DAGK161: diacylglycerol kinase (n-C16:1) | 1,2-Diacyl-sn-glycerol (dihexadec-9-enoyl, n-C16:1) + ATP => ADP + H+ + 1,2-dihexadec-9-enoyl-sn-glycerol 3-phosphate | cytosol | - | Carnobacterium_maltaromaticum_S39_bc39__testmultiplegenomes.RAST.CDS.2573 | -
DASYN161: CDP-diacylglycerol synthetase (n-C16:1) | CTP + H+ + 1,2-dihexadec-9-enoyl-sn-glycerol 3-phosphate => CDP-1,2-dihexadec-9-enoylglycerol + Diphosphate | cytosol | 2.7.7.41 | Carnobacterium_maltaromaticum_S39_bc39__testmultiplegenomes.RAST.CDS.2693 or Carnobacterium_maltaromaticum_S39_bc39__testmultiplegenomes.RAST.CDS.2694 | -
PGSA161: Phosphatidylglycerol synthase (n-C16:1) | CDP-1,2-dihexadec-9-enoylglycerol + Glycerol 3-phosphate => CMP + H+ + Phosphatidylglycerophosphate (dihexadec-9-enoyl, n-C16:1) | cytosol | 2.7.8.5 | Carnobacterium_maltaromaticum_S39_bc39__testmultiplegenomes.RAST.CDS.2963 | -
DAGK180: diacylglycerol kinase (n-C18:0) | 1,2-Diacyl-sn-glycerol (dioctadecanoyl, n-C18:0) + ATP => ADP + H+ + 1,2-dioctadecanoyl-sn-glycerol 3-phosphate | cytosol | - | Carnobacterium_maltaromaticum_S39_bc39__testmultiplegenomes.RAST.CDS.2573 | -
DASYN180: CDP-diacylglycerol synthetase (n-C18:0) | CTP + H+ + 1,2-dioctadecanoyl-sn-glycerol 3-phosphate => CDP-1,2-dioctadecanoylglycerol + Diphosphate | cytosol | 2.7.7.41 | Carnobacterium_maltaromaticum_S39_bc39__testmultiplegenomes.RAST.CDS.2694 or Carnobacterium_maltaromaticum_S39_bc39__testmultiplegenomes.RAST.CDS.2693 | -
PGSA180: Phosphatidylglycerol synthase (n-C18:0) | CDP-1,2-dioctadecanoylglycerol + Glycerol 3-phosphate => CMP + H+ + Phosphatidylglycerophosphate (dioctadecanoyl, n-C18:0) | cytosol | 2.7.8.5 | Carnobacterium_maltaromaticum_S39_bc39__testmultiplegenomes.RAST.CDS.2963 | -
PGPP180: phosphatidylglycerol phosphate phosphatase (n-C18:0) | H2O + Phosphatidylglycerophosphate (dioctadecanoyl, n-C18:0) => Phosphatidylglycerol (dioctadecanoyl, n-C18:0) + phosphate | cytosol | 3.1.3.27 | - | -
CLPNS180: stearoyl-cardiolipin synthase | 2 Phosphatidylglycerol (dioctadecanoyl, n-C18:0) <=> cardiolipin (tetraoctadecanoyl, n-C18:0) + Glycerol | cytosol | - | - | -
GLYCDx: Glycerol dehydrogenase | Glycerol + NAD+ => glycerone + H+ + NADH | cytosol | 1.1.1.6 | Carnobacterium_maltaromaticum_S39_bc39__testmultiplegenomes.RAST.CDS.598 or Carnobacterium_maltaromaticum_S39_bc39__testmultiplegenomes.RAST.CDS.174 or Carnobacterium_maltaromaticum_S39_bc39__testmultiplegenomes.RAST.CDS.599 | -
GLYK: Glycerol Kinase | ATP + Glycerol => ADP + Glycerol 3-phosphate + H+ | cytosol | 2.7.1.30 | Carnobacterium_maltaromaticum_S39_bc39__testmultiplegenomes.RAST.CDS.1553 or Carnobacterium_maltaromaticum_S39_bc39__testmultiplegenomes.RAST.CDS.255 | -
G3PAT120: glycerol-3-phosphate acyltransferase (C12:0) | Dodecanoyl-ACP (n-C12:0ACP) + Glycerol 3-phosphate => 1-acyl-sn-glycerol 3-phosphate(2-) + acyl carrier protein | cytosol | 2.3.1.15 | Carnobacterium_maltaromaticum_S39_bc39__testmultiplegenomes.RAST.CDS.2181 or Carnobacterium_maltaromaticum_S39_bc39__testmultiplegenomes.RAST.CDS.2847 | -
LPLIPAL1A120: Lysophospholipase L1 (2-acylglycerophosphotidate, n-C12:0) | 1-acyl-sn-glycerol 3-phosphate(2-) + H2O => laurate + Glycerol 3-phosphate + H+ | cytosol | - | Carnobacterium_maltaromaticum_S39_bc39__testmultiplegenomes.RAST.CDS.282 | -
G3PAT141: glycerol-3-phosphate acyltransferase (C14:1) | Glycerol 3-phosphate + cis-tetradec-7-enoyl-[acyl-carrier protein] (n-C14:1) => 1-tetradec-7-enoyl-sn-glycerol 3-phosphate + acyl carrier protein | cytosol | 2.3.1.15 | Carnobacterium_maltaromaticum_S39_bc39__testmultiplegenomes.RAST.CDS.2181 or Carnobacterium_maltaromaticum_S39_bc39__testmultiplegenomes.RAST.CDS.2847 | -
LPLIPAL1A141: Lysophospholipase L1 (2-acylglycerophosphotidate, n-C14:1) | 1-tetradec-7-enoyl-sn-glycerol 3-phosphate + H2O => Glycerol 3-phosphate + H+ + tetradecenoate (n-C14:1) | cytosol | - | Carnobacterium_maltaromaticum_S39_bc39__testmultiplegenomes.RAST.CDS.282 | -
G3PAT160: glycerol-3-phosphate acyltransferase (C16:0) | Glycerol 3-phosphate + Palmitoyl-ACP (n-C16:0ACP) => 1-hexadecanoyl-sn-glycerol 3-phosphate + acyl carrier protein | cytosol | 2.3.1.15 | Carnobacterium_maltaromaticum_S39_bc39__testmultiplegenomes.RAST.CDS.2847 or Carnobacterium_maltaromaticum_S39_bc39__testmultiplegenomes.RAST.CDS.2181 | -
LPLIPAL1A160: Lysophospholipase L1 (2-acylglycerophosphotidate, n-C16:0) | 1-hexadecanoyl-sn-glycerol 3-phosphate + H2O => Glycerol 3-phosphate + H+ + Hexadecanoate (n-C16:0) | cytosol | - | Carnobacterium_maltaromaticum_S39_bc39__testmultiplegenomes.RAST.CDS.282 | -
G3PD1: Glycerol-3-Phosphate Dehydrogenase (NAD) | Glycerol 3-phosphate + NAD+ <=> Dihydroxyacetone phosphate + H+ + NADH | cytosol | 1.1.1.8, 1.1.1.94 | Carnobacterium_maltaromaticum_S39_bc39__testmultiplegenomes.RAST.CDS.3704 or Carnobacterium_maltaromaticum_S39_bc39__testmultiplegenomes.RAST.CDS.3705 | -
G3PD2: glycerol-3-phosphate dehydrogenase (NADP) | Glycerol 3-phosphate + NADP+ => Dihydroxyacetone phosphate + H+ + NADPH | cytosol | 1.1.1.94 | Carnobacterium_maltaromaticum_S39_bc39__testmultiplegenomes.RAST.CDS.3704 or Carnobacterium_maltaromaticum_S39_bc39__testmultiplegenomes.RAST.CDS.3705 | -
G3PD5: glycerol-3-phosphate dehydrogenase (ubiquinone-8) | Glycerol 3-phosphate + Ubiquinone-8 => Dihydroxyacetone phosphate + Ubiquinol-8 | cytosol | - | Carnobacterium_maltaromaticum_S39_bc39__testmultiplegenomes.RAST.CDS.1554 or Carnobacterium_maltaromaticum_S39_bc39__testmultiplegenomes.RAST.CDS.1556 or Carnobacterium_maltaromaticum_S39_bc39__testmultiplegenomes.RAST.CDS.1557 or Carnobacterium_maltaromaticum_S39_bc39__testmultiplegenomes.RAST.CDS.1555 | -
G3PD6: glycerol-3-phosphate dehydrogenase (menaquinone-8) | Glycerol 3-phosphate + Menaquinone 8 => Dihydroxyacetone phosphate + Menaquinol 8 | cytosol | - | Carnobacterium_maltaromaticum_S39_bc39__testmultiplegenomes.RAST.CDS.1555 or Carnobacterium_maltaromaticum_S39_bc39__testmultiplegenomes.RAST.CDS.1557 or Carnobacterium_maltaromaticum_S39_bc39__testmultiplegenomes.RAST.CDS.1556 or Carnobacterium_maltaromaticum_S39_bc39__testmultiplegenomes.RAST.CDS.1554 | -
G3PD7: glycerol-3-phosphate dehydrogenase (demethylmenaquinone-8) | 2-Demethylmenaquinone 8 + Glycerol 3-phosphate => 2-Demethylmenaquinol 8 + Dihydroxyacetone phosphate | cytosol | 1.1.99.5 | Carnobacterium_maltaromaticum_S39_bc39__testmultiplegenomes.RAST.CDS.1556 or Carnobacterium_maltaromaticum_S39_bc39__testmultiplegenomes.RAST.CDS.1554 or Carnobacterium_maltaromaticum_S39_bc39__testmultiplegenomes.RAST.CDS.1555 or Carnobacterium_maltaromaticum_S39_bc39__testmultiplegenomes.RAST.CDS.1557 | -
G3PD8: glycerol 3 phosphate dehydrogenase FAD | FAD + Glycerol 3-phosphate => Dihydroxyacetone phosphate + FADH2 | cytosol | - | Carnobacterium_maltaromaticum_S39_bc39__testmultiplegenomes.RAST.CDS.1554 or Carnobacterium_maltaromaticum_S39_bc39__testmultiplegenomes.RAST.CDS.1556 or Carnobacterium_maltaromaticum_S39_bc39__testmultiplegenomes.RAST.CDS.1557 or Carnobacterium_maltaromaticum_S39_bc39__testmultiplegenomes.RAST.CDS.1555 | -
G3PO: glycerol 3 phosphate oxidase | Glycerol 3-phosphate + O2 => Dihydroxyacetone phosphate + Hydrogen peroxide | cytosol | 1.1.3.21 | Carnobacterium_maltaromaticum_S39_bc39__testmultiplegenomes.RAST.CDS.256 or Carnobacterium_maltaromaticum_S39_bc39__testmultiplegenomes.RAST.CDS.257 | -
PGSA181: Phosphatidylglycerol synthase (n-C18:1) | CDP-1,2-dioctadec-11-enoylglycerol + Glycerol 3-phosphate => CMP + H+ + Phosphatidylglycerophosphate (dioctadec-11-enoyl, n-C18:1) | cytosol | 2.7.8.5 | Carnobacterium_maltaromaticum_S39_bc39__testmultiplegenomes.RAST.CDS.2963 | -
PGSAAI15: anteisopentadecanoyl-CDPdiacylglycerolsn-glycerol-3-phosphate 3-phosphatidyltransferase | CDP-1,2-dianteisopentadecanoylglycerol (12-methyl-tetradecanoyl, anteiso-C15) + Glycerol 3-phosphate => CMP + H+ + Phosphatidylglycerophosphate (12-methyl-tetradecanoyl, anteiso-C15) | cytosol | - | Carnobacterium_maltaromaticum_S39_bc39__testmultiplegenomes.RAST.CDS.2963 | -
PGSAAI17: anteisoheptadecanoyl-CDPdiacylglycerolsn-glycerol-3-phosphate 3-phosphatidyltransferase | CDP-1,2-dianteisoheptadecanoylglycerol (14-methyl-hexadecanoyl, anteiso-C17) + Glycerol 3-phosphate => CMP + H+ + Phosphatidylglycerophosphate (14-methyl-hexadecanoyl, anteiso-C17) | cytosol | - | Carnobacterium_maltaromaticum_S39_bc39__testmultiplegenomes.RAST.CDS.2963 | -
PGSAI14: isotetradecanoyl-CDPdiacylglycerolsn-glycerol-3-phosphate 3-phosphatidyltransferase | CDP-1,2-diisotetradecanoylglycerol (12-methyl-tridecanoyl, iso-C14) + Glycerol 3-phosphate => CMP + H+ + Phosphatidylglycerophosphate (12-methyltridecanoyl, iso-C14) | cytosol | - | Carnobacterium_maltaromaticum_S39_bc39__testmultiplegenomes.RAST.CDS.2963 | -
PGSAI15: isopentadecanoyl-CDPdiacylglycerolsn-glycerol-3-phosphate 3-phosphatidyltransferase | CDP-1,2-diisopentadecanoylglycerol (13-methyl-tetradecanoyl, iso-C15) + Glycerol 3-phosphate => CMP + H+ + Phosphatidylglycerophosphate (13-methyltetradecanoyl, iso-C15) | cytosol | - | Carnobacterium_maltaromaticum_S39_bc39__testmultiplegenomes.RAST.CDS.2963 | -
PGSAI16: isohexadecanoyl-CDPdiacylglycerolsn-glycerol-3-phosphate 3-phosphatidyltransferase | CDP-1,2-diisohexadecanoylglycerol (14-methyl-pentadecanoyl, iso-C16) + Glycerol 3-phosphate => CMP + H+ + Phosphatidylglycerophosphate (14-methylpentadecanoyl, iso-C16) | cytosol | - | Carnobacterium_maltaromaticum_S39_bc39__testmultiplegenomes.RAST.CDS.2963 | -
PGSAI17: isoheptadecanoyl-CDPdiacylglycerolsn-glycerol-3-phosphate 3-phosphatidyltransferase | CDP-1,2-diisoheptadecanoylglycerol (15-methyl-hexadecanoyl, iso-C17) + Glycerol 3-phosphate => CMP + H+ + Phosphatidylglycerophosphate (15-methyl-hexadecanoyl, iso-C17) | cytosol | - | Carnobacterium_maltaromaticum_S39_bc39__testmultiplegenomes.RAST.CDS.2963 | -
PMTCOATA: hexadecanoyl-ACP[acyl-carrier-protein] transferase | CoA + Palmitoyl-ACP (n-C16:0ACP) <=> acyl carrier protein + Palmitoyl-CoA (n-C16:0CoA) | cytosol | - | Carnobacterium_maltaromaticum_S39_bc39__testmultiplegenomes.RAST.CDS.2845 | -
STCOATA: stearyl-ACP[acyl-carrier-protein] transferase | CoA + Octadecanoyl-ACP (n-C18:0ACP) <=> acyl carrier protein + Stearoyl-CoA (n-C18:0CoA) | cytosol | - | Carnobacterium_maltaromaticum_S39_bc39__testmultiplegenomes.RAST.CDS.2845 or (Carnobacterium_maltaromaticum_S39_bc39__testmultiplegenomes.RAST.CDS.824 or Carnobacterium_maltaromaticum_S39_bc39__testmultiplegenomes.RAST.CDS.823) | -
TDCOATA: tetradecanoyl-ACP[acyl-carrier-protein] transferase | CoA + Myristoyl-ACP (n-C14:0ACP) <=> acyl carrier protein + Tetradecanoyl-CoA (n-C14:0CoA) | cytosol | - | Carnobacterium_maltaromaticum_S39_bc39__testmultiplegenomes.RAST.CDS.2845 | -
PSSA180: Phosphatidylserine syntase (n-C18:0) | CDP-1,2-dioctadecanoylglycerol + L-serine => CMP + H+ + phosphatidylserine (dioctadecanoyl, n-C18:0) | cytosol | 2.7.8.8 | - | -
PSD180: Phosphatidylserine decarboxylase (n-C18:0) | H+ + phosphatidylserine (dioctadecanoyl, n-C18:0) => CO2 + phosphatidylethanolamine (dioctadecanoyl, n-C18:0) | cytosol | 4.1.1.65 | - | -
DAGK181: diacylglycerol kinase (n-C18:1) | 1,2-Diacyl-sn-glycerol (dioctadec-11-enoyl, n-C18:1) + ATP => ADP + H+ + 1,2-dioctadec-11-enoyl-sn-glycerol 3-phosphate | cytosol | - | Carnobacterium_maltaromaticum_S39_bc39__testmultiplegenomes.RAST.CDS.2573 | -
DASYN181: CDP-diacylglycerol synthetase (n-C18:1) | CTP + H+ + 1,2-dioctadec-11-enoyl-sn-glycerol 3-phosphate => CDP-1,2-dioctadec-11-enoylglycerol + Diphosphate | cytosol | 2.7.7.41 | Carnobacterium_maltaromaticum_S39_bc39__testmultiplegenomes.RAST.CDS.2694 or Carnobacterium_maltaromaticum_S39_bc39__testmultiplegenomes.RAST.CDS.2693 | -
GPDDA1: Glycerophosphodiester Phosphodiesterase (Glycerophosphocholine) | sn-Glycero-3-phosphocholine + H2O => Choline + Glycerol 3-phosphate + H+ | cytosol | 3.1.4.2, 3.1.4.46 | Carnobacterium_maltaromaticum_S39_bc39__testmultiplegenomes.RAST.CDS.2482 or Carnobacterium_maltaromaticum_S39_bc39__testmultiplegenomes.RAST.CDS.2483 or Carnobacterium_maltaromaticum_S39_bc39__testmultiplegenomes.RAST.CDS.1021 or Carnobacterium_maltaromaticum_S39_bc39__testmultiplegenomes.RAST.CDS.218 or Carnobacterium_maltaromaticum_S39_bc39__testmultiplegenomes.RAST.CDS.4298 or Carnobacterium_maltaromaticum_S39_bc39__testmultiplegenomes.RAST.CDS.2871 or Carnobacterium_maltaromaticum_S39_bc39__testmultiplegenomes.RAST.CDS.1019 or Carnobacterium_maltaromaticum_S39_bc39__testmultiplegenomes.RAST.CDS.1020 or Carnobacterium_maltaromaticum_S39_bc39__testmultiplegenomes.RAST.CDS.3580 or Carnobacterium_maltaromaticum_S39_bc39__testmultiplegenomes.RAST.CDS.3642 or Carnobacterium_maltaromaticum_S39_bc39__testmultiplegenomes.RAST.CDS.4299 | -
GPDDA3: Glycerophosphodiester phosphodiesterase (Glycerophosphoserine) | Glycerophosphoserine + H2O => Glycerol 3-phosphate + H+ + L-serine | cytosol | 3.1.4.46 | Carnobacterium_maltaromaticum_S39_bc39__testmultiplegenomes.RAST.CDS.1020 or Carnobacterium_maltaromaticum_S39_bc39__testmultiplegenomes.RAST.CDS.1019 or Carnobacterium_maltaromaticum_S39_bc39__testmultiplegenomes.RAST.CDS.4299 or Carnobacterium_maltaromaticum_S39_bc39__testmultiplegenomes.RAST.CDS.3642 or Carnobacterium_maltaromaticum_S39_bc39__testmultiplegenomes.RAST.CDS.3580 or Carnobacterium_maltaromaticum_S39_bc39__testmultiplegenomes.RAST.CDS.4298 or Carnobacterium_maltaromaticum_S39_bc39__testmultiplegenomes.RAST.CDS.218 or Carnobacterium_maltaromaticum_S39_bc39__testmultiplegenomes.RAST.CDS.2483 or Carnobacterium_maltaromaticum_S39_bc39__testmultiplegenomes.RAST.CDS.2482 or Carnobacterium_maltaromaticum_S39_bc39__testmultiplegenomes.RAST.CDS.1021 or Carnobacterium_maltaromaticum_S39_bc39__testmultiplegenomes.RAST.CDS.2871 | -
IAHDGK: anteisoheptadecanoyl-Diacylglycerol kinase | 1,2-Dianteisoheptadecanoyl-sn-glycerol + ATP => ADP + H+ + 1,2-dianteisoheptadecanoyl-sn-glycerol 3-phosphate (14-methyl-hexadecanoyl, anteiso-C17) | cytosol | - | Carnobacterium_maltaromaticum_S39_bc39__testmultiplegenomes.RAST.CDS.2573 | -
DASYNAI17: anteisoheptadecanoyl-phosphatidate cytidylyltransferase | CTP + H+ + 1,2-dianteisoheptadecanoyl-sn-glycerol 3-phosphate (14-methyl-hexadecanoyl, anteiso-C17) => CDP-1,2-dianteisoheptadecanoylglycerol (14-methyl-hexadecanoyl, anteiso-C17) + Diphosphate | cytosol | - | Carnobacterium_maltaromaticum_S39_bc39__testmultiplegenomes.RAST.CDS.2693 or Carnobacterium_maltaromaticum_S39_bc39__testmultiplegenomes.RAST.CDS.2694 | -
IAPDGK: anteisopentadecanoyl-Diacylglycerol kinase | 1,2-Dianteisopentadecanoyl-sn-glycerol + ATP => ADP + H+ + 1,2-dianteisopentadecanoyl-sn-glycerol 3-phosphate (12-methyl-tetradecanoyl, anteiso-C15) | cytosol | - | Carnobacterium_maltaromaticum_S39_bc39__testmultiplegenomes.RAST.CDS.2573 | -
DASYNAI15: anteisopentadecanoyl-phosphatidate cytidylyltransferase | CTP + H+ + 1,2-dianteisopentadecanoyl-sn-glycerol 3-phosphate (12-methyl-tetradecanoyl, anteiso-C15) => CDP-1,2-dianteisopentadecanoylglycerol (12-methyl-tetradecanoyl, anteiso-C15) + Diphosphate | cytosol | - | Carnobacterium_maltaromaticum_S39_bc39__testmultiplegenomes.RAST.CDS.2694 or Carnobacterium_maltaromaticum_S39_bc39__testmultiplegenomes.RAST.CDS.2693 | -
IHDGK: isoheptadecanoyl-Diacylglycerol kinase | 1,2-Diisoheptadecanoyl-sn-glycerol + ATP => ADP + H+ + 1,2-diisoheptadecanoyl-sn-glycerol 3-phosphate (15-methyl-hexadecanoyl, iso-C17) | cytosol | - | Carnobacterium_maltaromaticum_S39_bc39__testmultiplegenomes.RAST.CDS.2573 | -
DASYNI17: isoheptadecanoyl-phosphatidate cytidylyltransferase | CTP + H+ + 1,2-diisoheptadecanoyl-sn-glycerol 3-phosphate (15-methyl-hexadecanoyl, iso-C17) => CDP-1,2-diisoheptadecanoylglycerol (15-methyl-hexadecanoyl, iso-C17) + Diphosphate | cytosol | - | Carnobacterium_maltaromaticum_S39_bc39__testmultiplegenomes.RAST.CDS.2694 or Carnobacterium_maltaromaticum_S39_bc39__testmultiplegenomes.RAST.CDS.2693 | -
IHXDGK: isohexadecanoyl-Diacylglycerol kinase | 1,2-Diisohexadecanoyl-sn-glycerol + ATP => ADP + H+ + 1,2-diisohexadecanoyl-sn-glycerol 3-phosphate (14-methyl-pentadecanoyl, iso-C16) | cytosol | - | Carnobacterium_maltaromaticum_S39_bc39__testmultiplegenomes.RAST.CDS.2573 | -
DASYNI16: isohexadecanoyl-phosphatidate cytidylyltransferase | CTP + H+ + 1,2-diisohexadecanoyl-sn-glycerol 3-phosphate (14-methyl-pentadecanoyl, iso-C16) => CDP-1,2-diisohexadecanoylglycerol (14-methyl-pentadecanoyl, iso-C16) + Diphosphate | cytosol | - | Carnobacterium_maltaromaticum_S39_bc39__testmultiplegenomes.RAST.CDS.2693 or Carnobacterium_maltaromaticum_S39_bc39__testmultiplegenomes.RAST.CDS.2694 | -
IPDGK: isopentadecanoyl-Diacylglycerol kinase | 1,2-Diisopentadecanoyl-sn-glycerol + ATP => ADP + H+ + 1,2-diisopentadecanoyl-sn-glycerol 3-phosphate (13-methyl-tetradecanoyl, iso-C15) | cytosol | - | Carnobacterium_maltaromaticum_S39_bc39__testmultiplegenomes.RAST.CDS.2573 | -
DASYNI15: isopentadecanoyl-phosphatidate cytidylyltransferase | CTP + H+ + 1,2-diisopentadecanoyl-sn-glycerol 3-phosphate (13-methyl-tetradecanoyl, iso-C15) => CDP-1,2-diisopentadecanoylglycerol (13-methyl-tetradecanoyl, iso-C15) + Diphosphate | cytosol | - | Carnobacterium_maltaromaticum_S39_bc39__testmultiplegenomes.RAST.CDS.2693 or Carnobacterium_maltaromaticum_S39_bc39__testmultiplegenomes.RAST.CDS.2694 | -
ITDGK: isotetradecanoyl-Diacylglycerol kinase | 1,2-Diisotetradecanoyl-sn-glycerol + ATP => ADP + H+ + 1,2-diisotetradecanoyl-sn-glycerol 3-phosphate (12-methyl-tridecanoyl, iso-C14) | cytosol | - | Carnobacterium_maltaromaticum_S39_bc39__testmultiplegenomes.RAST.CDS.2573 | -
DASYNI14: isotetradecanoyl-phosphatidate cytidylyltransferase | CTP + H+ + 1,2-diisotetradecanoyl-sn-glycerol 3-phosphate (12-methyl-tridecanoyl, iso-C14) => CDP-1,2-diisotetradecanoylglycerol (12-methyl-tridecanoyl, iso-C14) + Diphosphate | cytosol | - | Carnobacterium_maltaromaticum_S39_bc39__testmultiplegenomes.RAST.CDS.2694 or Carnobacterium_maltaromaticum_S39_bc39__testmultiplegenomes.RAST.CDS.2693 | -
LPLIPAL1A140: Lysophospholipase L1 (2-acylglycerophosphotidate, n-C14:0) | 1-tetradecanoyl-sn-glycerol 3-phosphate + H2O => Glycerol 3-phosphate + H+ + tetradecanoate (n-C14:0) | cytosol | - | Carnobacterium_maltaromaticum_S39_bc39__testmultiplegenomes.RAST.CDS.282 | -
LPLIPAL1A161: Lysophospholipase L1 (2-acylglycerophosphotidate, n-C16:1) | 1-hexadec-9-enoyl-sn-glycerol 3-phosphate + H2O => Glycerol 3-phosphate + H+ + Hexadecenoate (n-C16:1) | cytosol | - | Carnobacterium_maltaromaticum_S39_bc39__testmultiplegenomes.RAST.CDS.282 | -
LPLIPAL1A180: Lysophospholipase L1 (2-acylglycerophosphotidate, n-C18:0) | 1-octadecanoyl-sn-glycerol 3-phosphate + H2O => Glycerol 3-phosphate + H+ + octadecanoate (n-C18:0) | cytosol | - | Carnobacterium_maltaromaticum_S39_bc39__testmultiplegenomes.RAST.CDS.282 | -
LPLIPAL1A181: Lysophospholipase L1 (2-acylglycerophosphotidate, n-C18:1) | 1-octadec-11-enoyl-sn-glycerol 3-phosphate + H2O => Glycerol 3-phosphate + H+ + octadecenoate (n-C18:1) | cytosol | - | Carnobacterium_maltaromaticum_S39_bc39__testmultiplegenomes.RAST.CDS.282 | -
LPLIPAL1E120: Lysophospholipase L1 (2-acylglycerophosphoethanolamine, n-C12:0) | 1-Acyl-sn-glycero-3-phosphoethanolamine (n-C12:0) + H2O => laurate + sn-Glycero-3-phosphoethanolamine + H+ | cytosol | - | Carnobacterium_maltaromaticum_S39_bc39__testmultiplegenomes.RAST.CDS.282 | -
GPDDA2: Glycerophosphodiester phosphodiesterase (Glycerophosphoethanolamine) | sn-Glycero-3-phosphoethanolamine + H2O => Ethanolamine + Glycerol 3-phosphate + H+ | cytosol | 3.1.4.2, 3.1.4.46 | Carnobacterium_maltaromaticum_S39_bc39__testmultiplegenomes.RAST.CDS.2871 or Carnobacterium_maltaromaticum_S39_bc39__testmultiplegenomes.RAST.CDS.4298 or Carnobacterium_maltaromaticum_S39_bc39__testmultiplegenomes.RAST.CDS.218 or Carnobacterium_maltaromaticum_S39_bc39__testmultiplegenomes.RAST.CDS.1021 or Carnobacterium_maltaromaticum_S39_bc39__testmultiplegenomes.RAST.CDS.2482 or Carnobacterium_maltaromaticum_S39_bc39__testmultiplegenomes.RAST.CDS.2483 or Carnobacterium_maltaromaticum_S39_bc39__testmultiplegenomes.RAST.CDS.4299 or Carnobacterium_maltaromaticum_S39_bc39__testmultiplegenomes.RAST.CDS.3642 or Carnobacterium_maltaromaticum_S39_bc39__testmultiplegenomes.RAST.CDS.3580 or Carnobacterium_maltaromaticum_S39_bc39__testmultiplegenomes.RAST.CDS.1020 or Carnobacterium_maltaromaticum_S39_bc39__testmultiplegenomes.RAST.CDS.1019 | -
LPLIPAL1E140: Lysophospholipase L1 (2-acylglycerophosphoethanolamine, n-C14:0) | 1-Acyl-sn-glycero-3-phosphoethanolamine (n-C14:0) + H2O => sn-Glycero-3-phosphoethanolamine + H+ + tetradecanoate (n-C14:0) | cytosol | - | Carnobacterium_maltaromaticum_S39_bc39__testmultiplegenomes.RAST.CDS.282 | -
LPLIPAL1E141: Lysophospholipase L1 (2-acylglycerophosphoethanolamine, n-C14:1) | 1-Acyl-sn-glycero-3-phosphoethanolamine (n-C14:1) + H2O => sn-Glycero-3-phosphoethanolamine + H+ + tetradecenoate (n-C14:1) | cytosol | - | Carnobacterium_maltaromaticum_S39_bc39__testmultiplegenomes.RAST.CDS.282 | -
LPLIPAL1E160: Lysophospholipase L1 (2-acylglycerophosphoethanolamine, n-C16:0) | 1-Acyl-sn-glycero-3-phosphoethanolamine (n-C16:0) + H2O => sn-Glycero-3-phosphoethanolamine + H+ + Hexadecanoate (n-C16:0) | cytosol | - | Carnobacterium_maltaromaticum_S39_bc39__testmultiplegenomes.RAST.CDS.282 | -
LPLIPAL1E161: Lysophospholipase L1 (2-acylglycerophosphoethanolamine, n-C16:1) | 1-Acyl-sn-glycero-3-phosphoethanolamine (n-C16:1) + H2O => sn-Glycero-3-phosphoethanolamine + H+ + Hexadecenoate (n-C16:1) | cytosol | - | Carnobacterium_maltaromaticum_S39_bc39__testmultiplegenomes.RAST.CDS.282 | -
LPLIPAL1G120: Lysophospholipase L1 (2-acylglycerophosphoglycerol, n-C12:0) | 1-Acyl-sn-glycero-3-phosphoglycerol (n-C12:0) + H2O => laurate + Glycerophosphoglycerol + H+ | cytosol | - | Carnobacterium_maltaromaticum_S39_bc39__testmultiplegenomes.RAST.CDS.282 | -
GPDDA4: Glycerophosphodiester phosphodiesterase (Glycerophosphoglycerol) | Glycerophosphoglycerol + H2O => Glycerol 3-phosphate + Glycerol + H+ | cytosol | 3.1.4.46 | Carnobacterium_maltaromaticum_S39_bc39__testmultiplegenomes.RAST.CDS.4299 or Carnobacterium_maltaromaticum_S39_bc39__testmultiplegenomes.RAST.CDS.3642 or Carnobacterium_maltaromaticum_S39_bc39__testmultiplegenomes.RAST.CDS.3580 or Carnobacterium_maltaromaticum_S39_bc39__testmultiplegenomes.RAST.CDS.1020 or Carnobacterium_maltaromaticum_S39_bc39__testmultiplegenomes.RAST.CDS.1019 or Carnobacterium_maltaromaticum_S39_bc39__testmultiplegenomes.RAST.CDS.2871 or Carnobacterium_maltaromaticum_S39_bc39__testmultiplegenomes.RAST.CDS.4298 or Carnobacterium_maltaromaticum_S39_bc39__testmultiplegenomes.RAST.CDS.218 or Carnobacterium_maltaromaticum_S39_bc39__testmultiplegenomes.RAST.CDS.2483 or Carnobacterium_maltaromaticum_S39_bc39__testmultiplegenomes.RAST.CDS.2482 or Carnobacterium_maltaromaticum_S39_bc39__testmultiplegenomes.RAST.CDS.1021 | -
LPLIPAL1G140: Lysophospholipase L1 (2-acylglycerophosphoglycerol, n-C14:0) | 1-Acyl-sn-glycero-3-phosphoglycerol (n-C14:0) + H2O => Glycerophosphoglycerol + H+ + tetradecanoate (n-C14:0) | cytosol | - | Carnobacterium_maltaromaticum_S39_bc39__testmultiplegenomes.RAST.CDS.282 | -
LPLIPAL1G141: Lysophospholipase L1 (2-acylglycerophosphoglycerol, n-C14:1) | 1-Acyl-sn-glycero-3-phosphoglycerol (n-C14:1) + H2O => Glycerophosphoglycerol + H+ + tetradecenoate (n-C14:1) | cytosol | - | Carnobacterium_maltaromaticum_S39_bc39__testmultiplegenomes.RAST.CDS.282 | -
LPLIPAL1G160: Lysophospholipase L1 (2-acylglycerophosphoglycerol, n-C16:0) | 1-Acyl-sn-glycero-3-phosphoglycerol (n-C16:0) + H2O => Glycerophosphoglycerol + H+ + Hexadecanoate (n-C16:0) | cytosol | - | Carnobacterium_maltaromaticum_S39_bc39__testmultiplegenomes.RAST.CDS.282 | -
LPLIPAL1G161: Lysophospholipase L1 (2-acylglycerophosphoglycerol, n-C16:1) | 1-Acyl-sn-glycero-3-phosphoglycerol (n-C16:1) + H2O => Glycerophosphoglycerol + H+ + Hexadecenoate (n-C16:1) | cytosol | - | Carnobacterium_maltaromaticum_S39_bc39__testmultiplegenomes.RAST.CDS.282 | -
LPLIPAL1G180: Lysophospholipase L1 (2-acylglycerophosphoglycerol, n-C18:0) | 1-Acyl-sn-glycero-3-phosphoglycerol (n-C18:0) + H2O => Glycerophosphoglycerol + H+ + octadecanoate (n-C18:0) | cytosol | - | Carnobacterium_maltaromaticum_S39_bc39__testmultiplegenomes.RAST.CDS.282 | -
LPLIPAL1G181: Lysophospholipase L1 (2-acylglycerophosphoglycerol, n-C18:1) | 1-Acyl-sn-glycero-3-phosphoglycerol (n-C18:1) + H2O => Glycerophosphoglycerol + H+ + octadecenoate (n-C18:1) | cytosol | - | Carnobacterium_maltaromaticum_S39_bc39__testmultiplegenomes.RAST.CDS.282 | -
LPLIPAL2A120: Lysophospholipase L2 (2-acylglycerophosphotidate, n-C12:0) | 2-dodecanoyl-sn-glycerol 3-phosphate + H2O => laurate + Glycerol 3-phosphate + 2 H+ | cytosol | 3.1.1.5 | Carnobacterium_maltaromaticum_S39_bc39__testmultiplegenomes.RAST.CDS.282 | -
LPLIPAL2A140: Lysophospholipase L2 (2-acylglycerophosphotidate, n-C14:0) | 2-tetradecanoyl-sn-glycerol 3-phosphate + H2O => Glycerol 3-phosphate + 2 H+ + tetradecanoate (n-C14:0) | cytosol | 3.1.1.5 | Carnobacterium_maltaromaticum_S39_bc39__testmultiplegenomes.RAST.CDS.282 | -
LPLIPAL2A141: Lysophospholipase L2 (2-acylglycerophosphotidate, n-C14:1) | 2-tetradec-7-enoyl-sn-glycerol 3-phosphate + H2O => Glycerol 3-phosphate + 2 H+ + tetradecenoate (n-C14:1) | cytosol | 3.1.1.5 | Carnobacterium_maltaromaticum_S39_bc39__testmultiplegenomes.RAST.CDS.282 | -
LPLIPAL2A160: Lysophospholipase L2 (2-acylglycerophosphotidate, n-C16:0) | 2-hexadecanoyl-sn-glycerol 3-phosphate + H2O => Glycerol 3-phosphate + 2 H+ + Hexadecanoate (n-C16:0) | cytosol | 3.1.1.5 | Carnobacterium_maltaromaticum_S39_bc39__testmultiplegenomes.RAST.CDS.282 | -
LPLIPAL2A161: Lysophospholipase L2 (2-acylglycerophosphotidate, n-C16:1) | 2-hexadec-9-enoyl-sn-glycerol 3-phosphate + H2O => Glycerol 3-phosphate + 2 H+ + Hexadecenoate (n-C16:1) | cytosol | - | Carnobacterium_maltaromaticum_S39_bc39__testmultiplegenomes.RAST.CDS.282 | -
LPLIPAL2A180: Lysophospholipase L2 (2-acylglycerophosphotidate, n-C18:0) | 2-octadecanoyl-sn-glycerol 3-phosphate + H2O => Glycerol 3-phosphate + 2 H+ + octadecanoate (n-C18:0) | cytosol | 3.1.1.5 | Carnobacterium_maltaromaticum_S39_bc39__testmultiplegenomes.RAST.CDS.282 | -
LPLIPAL2A181: Lysophospholipase L2 (2-acylglycerophosphotidate, n-C18:1) | 2-octadec-11-enoyl-sn-glycerol 3-phosphate + H2O => Glycerol 3-phosphate + 2 H+ + octadecenoate (n-C18:1) | cytosol | - | Carnobacterium_maltaromaticum_S39_bc39__testmultiplegenomes.RAST.CDS.282 | -
LPLIPAL2E120: Lysophospholipase L2 (2-acylglycerophosphoethanolamine, n-C12:0) | 2-Acyl-sn-glycero-3-phosphoethanolamine (n-C12:0) + H2O => laurate + sn-Glycero-3-phosphoethanolamine + H+ | cytosol | - | Carnobacterium_maltaromaticum_S39_bc39__testmultiplegenomes.RAST.CDS.282 | -
LPLIPAL2E140: Lysophospholipase L2 (2-acylglycerophosphoethanolamine, n-C14:0) | 2-Acyl-sn-glycero-3-phosphoethanolamine (n-C14:0) + H2O => sn-Glycero-3-phosphoethanolamine + H+ + tetradecanoate (n-C14:0) | cytosol | - | Carnobacterium_maltaromaticum_S39_bc39__testmultiplegenomes.RAST.CDS.282 | -
LPLIPAL2E141: Lysophospholipase L2 (2-acylglycerophosphoethanolamine, n-C14:1) | 2-Acyl-sn-glycero-3-phosphoethanolamine (n-C14:1) + H2O => sn-Glycero-3-phosphoethanolamine + H+ + tetradecenoate (n-C14:1) | cytosol | - | Carnobacterium_maltaromaticum_S39_bc39__testmultiplegenomes.RAST.CDS.282 | -
LPLIPAL2E160: Lysophospholipase L2 (2-acylglycerophosphoethanolamine, n-C16:0) | 2-Acyl-sn-glycero-3-phosphoethanolamine (n-C16:0) + H2O => sn-Glycero-3-phosphoethanolamine + H+ + Hexadecanoate (n-C16:0) | cytosol | 3.1.1.5 | Carnobacterium_maltaromaticum_S39_bc39__testmultiplegenomes.RAST.CDS.282 | -
LPLIPAL2E161: Lysophospholipase L2 (2-acylglycerophosphoethanolamine, n-C16:1) | 2-Acyl-sn-glycero-3-phosphoethanolamine (n-C16:1) + H2O => sn-Glycero-3-phosphoethanolamine + H+ + Hexadecenoate (n-C16:1) | cytosol | - | Carnobacterium_maltaromaticum_S39_bc39__testmultiplegenomes.RAST.CDS.282 | -
LPLIPAL2E180: Lysophospholipase L2 (2-acylglycerophosphoethanolamine, n-C18:0) | 2-Acyl-sn-glycero-3-phosphoethanolamine (n-C18:0) + H2O => sn-Glycero-3-phosphoethanolamine + H+ + octadecanoate (n-C18:0) | cytosol | 3.1.1.5 | Carnobacterium_maltaromaticum_S39_bc39__testmultiplegenomes.RAST.CDS.282 | -
LPLIPAL2E181: Lysophospholipase L2 (2-acylglycerophosphoethanolamine, n-C18:1) | 2-Acyl-sn-glycero-3-phosphoethanolamine (n-C18:1) + H2O => sn-Glycero-3-phosphoethanolamine + H+ + octadecenoate (n-C18:1) | cytosol | - | Carnobacterium_maltaromaticum_S39_bc39__testmultiplegenomes.RAST.CDS.282 | -
LPLIPAL2G120: Lysophospholipase L2 (2-acylglycerophosphoglycerol, n-C12:0) | 2-Acyl-sn-glycero-3-phosphoglycerol (n-C12:0) + H2O => laurate + Glycerophosphoglycerol + H+ | cytosol | - | Carnobacterium_maltaromaticum_S39_bc39__testmultiplegenomes.RAST.CDS.282 | -
LPLIPAL2G140: Lysophospholipase L2 (2-acylglycerophosphoglycerol, n-C14:0) | 2-Acyl-sn-glycero-3-phosphoglycerol (n-C14:0) + H2O => Glycerophosphoglycerol + H+ + tetradecanoate (n-C14:0) | cytosol | - | Carnobacterium_maltaromaticum_S39_bc39__testmultiplegenomes.RAST.CDS.282 | -
LPLIPAL2G141: Lysophospholipase L2 (2-acylglycerophosphoglycerol, n-C14:1) | 2-Acyl-sn-glycero-3-phosphoglycerol (n-C14:1) + H2O => Glycerophosphoglycerol + H+ + tetradecenoate (n-C14:1) | cytosol | - | Carnobacterium_maltaromaticum_S39_bc39__testmultiplegenomes.RAST.CDS.282 | -
LPLIPAL2G160: Lysophospholipase L2 (2-acylglycerophosphoglycerol, n-C16:0) | 2-Acyl-sn-glycero-3-phosphoglycerol (n-C16:0) + H2O => Glycerophosphoglycerol + H+ + Hexadecanoate (n-C16:0) | cytosol | - | Carnobacterium_maltaromaticum_S39_bc39__testmultiplegenomes.RAST.CDS.282 | -
LPLIPAL2G161: Lysophospholipase L2 (2-acylglycerophosphoglycerol, n-C16:1) | 2-Acyl-sn-glycero-3-phosphoglycerol (n-C16:1) + H2O => Glycerophosphoglycerol + H+ + Hexadecenoate (n-C16:1) | cytosol | - | Carnobacterium_maltaromaticum_S39_bc39__testmultiplegenomes.RAST.CDS.282 | -
LPLIPAL2G180: Lysophospholipase L2 (2-acylglycerophosphoglycerol, n-C18:0) | 2-Acyl-sn-glycero-3-phosphoglycerol (n-C18:0) + H2O => Glycerophosphoglycerol + H+ + octadecanoate (n-C18:0) | cytosol | - | Carnobacterium_maltaromaticum_S39_bc39__testmultiplegenomes.RAST.CDS.282 | -
LPLIPAL2G181: Lysophospholipase L2 (2-acylglycerophosphoglycerol, n-C18:1) | 2-Acyl-sn-glycero-3-phosphoglycerol (n-C18:1) + H2O => Glycerophosphoglycerol + H+ + octadecenoate (n-C18:1) | cytosol | - | Carnobacterium_maltaromaticum_S39_bc39__testmultiplegenomes.RAST.CDS.282 | -
MALACPS: Malonyl-ACP synthase | Acetoacetyl-ACP + CO2 + CoA => Acetyl-CoA + H+ + Malonyl-[acyl-carrier protein] | cytosol | - | Carnobacterium_maltaromaticum_S39_bc39__testmultiplegenomes.RAST.CDS.2848 | -
APAT: apolipoprotein N acyl transferase | Acetyl-CoA + H2O + 2,3,4,5-Tetrahydrodipicolinate <=> N Acetyl L 2 amino 6 oxopimelate + CoA | cytosol | - | Carnobacterium_maltaromaticum_S39_bc39__testmultiplegenomes.RAST.CDS.3066 | -